LactisFULLWOGlycolysis (SystemsBioinformatics/ecmtool): genome-scale metabolic model of an organism or community that the file does not name
File LactisFULLWOGlycolysis.xml in the GitHub repository SystemsBioinformatics/ecmtool.
Model "iNF517" (cbmpy_fbc_model) generated with CBMPy (0.7.21.660) on Tue, 07 Apr 2020 11:37:54.

The model has 767 reactions, 650 metabolites and 504 genes. Metabolites by compartment: cytosol 545, extracellular space 105.
The model file names no subsystems; reactions are grouped by the subsystem or pathway that their identifiers have in BiGG, VMH, KEGG or MetaCyc, so a group may be only a fragment of its pathway.

Subsystems (reactions, genes):
- Exchange and demand reactions: 125, 0
- Reactions with no subsystem: 105, 68
- Transport: 75, 75
- Nucleotide Salvage Pathway: 55, 30
- Cofactor and Prosthetic Group Biosynthesis: 39, 38
- Alternate Carbon Metabolism: 36, 35
- Transport, extracellular: 34, 8
- Amino Acid Metabolism: 26, 15
- Purine and Pyrimidine Biosynthesis: 21, 26
- Cell Envelope Biosynthesis: 20, 19
- Tyrosine, Tryptophan, and Phenylalanine Metabolism: 17, 19
- Arginine and proline metabolism: 15, 15
- Methionine Metabolism: 14, 9
- Valine, leucine, and isoleucine metabolism: 12, 9
- Amino acids and related molecules: 11, 12
- Threonine and Lysine Metabolism: 11, 10
- Folate Metabolism: 10, 8
- Pentose phosphate pathway: 9, 11
- Glycolysis / Gluconeogenesis: 9, 17
- Glycerophospholipid metabolism: 7, 4
- Histidine metabolism: 6, 7
- Alanine and Aspartate Metabolism: 6, 7
- Glycine and Serine Metabolism: 5, 7
- Citric Acid Cycle: 4, 4
- Nucleotides and nucleic acids: 4, 6
- Sterol Biosynthesis: 4, 4
- Pyrimidine metabolism: 4, 2
- Central Metabolism: 3, 2
- Biomass and maintenance functions: 3, 0
- Membrane Lipid Metabolism: 3, 8
- Carbohydrate Metabolism: 3, 4
- Butanoate metabolism: 3, 2
- Nucleotide Metabolism: 3, 4
- Cysteine Metabolism: 3, 4
- Membrane bioenergetics: 3, 7
- Glutamate metabolism: 3, 4
- Carbohydrates and related molecules: 3, 3
- Peptidoglycan Metabolism: 3, 3
- Vitamins and Cofactor Biosynthesis: 3, 3
- Valine, leucine and isoleucine degradation: 3, 4
- C4 photosynthetic carbon assimilation cycle, NAD-ME type: 2, 0
- Riboflavin metabolism: 2, 2
- Purine metabolism: 2, 2
- C4 photosynthetic carbon assimilation cycle, NADP-ME type: 2, 0
- Starch and sucrose metabolism: 2, 3
- Pyruvate metabolism: 2, 2
- Thiamine metabolism: 2, 2
- Complex Alcohol Metabolism: 1, 0
- Nitrogen metabolism: 1, 0
- Ubiquinone and other terpenoid-quinone biosynthesis: 1, 1
- ATP-driven transport: 1, 3
- Coenzymes and prosthetic groups: 1, 2
- Tryptophan metabolism: 1, 1
- IMP Biosynthesis: 1, 2
- tRNA charging: 1, 1
- Benzoate degradation: 1, 2
- type IV lipoteichoic acid biosynthesis (S. pneumoniae): 1, 0
- Folate biosynthesis: 1, 1
- Other function: 1, 1
- Teichoic acid biosynthesis: 1, 1
- Galactose metabolism: 1, 1
- glycerol degradation I: 1, 0
- Glutathione metabolism: 1, 1
- Putative Transporters: 1, 1
- Cholesterol metabolism: 1, 1
- Other: 1, 0
- Transport of unknown mechanism: 1, 0
- Nicotinate and nicotinamide metabolism: 1, 1
- TCA cycle: 1, 1
- Glycogen and sucrose metabolism: 1, 0
- Aromatic Compounds Degradation, Phenylacetyl CoA Catabolom: 1, 1
- PEP-dependent transporter: 1, 2
- Anaplerotic Reactions: 1, 1
- ROS Detoxification: 1, 1
- Oxidative Phosphorylation: 1, 2
- Cplx Carb: 1, 2
- Transport, Inner Membrane: 1, 5

Biomass reaction Biomass equation LLA specific: 0.0064 Polysaccharide units Lactis specific + 0.00074 DNA composition lactis specific + 0.00015 Lipoteichoic acid n16 with 0 38 ala and 062 gal + 0.119 Peptidoglycan + 0.004201 Protein for biomass lactis specific v3 + 0.00329 RNA biosynthesis lactis + 39.4 ATP + 0.000138 Cardiolipin lactis specific + 0.0002 Coenzyme A + 9.6e-05 Diglucosyl 1 2 diacylglycerol + 39.4 H2O + 1.3e-05 1 lysyl phosphatidyl glycerol lactis specific + 1.3e-05 Monoglucosyl 1 2 diacylglycerol + 0.002 Nicotinamide adenine dinucleotide + 6.1e-05 Phospatidylglycerol Lactis specific + 1e-05 5,6,7,8-Tetrahydrofolate + 1e-05 Thiamine diphosphate + 0.0002 Undecaprenyl diphosphate => 39.4 ADP + 39.4 H+ + 39.4 Phosphate

Biomass reaction Biomass equation LLA specific: 0.0064 Polysaccharide units Lactis specific + 0.00074 DNA composition lactis specific + 0.00015 Lipoteichoic acid n16 with 0 38 ala and 062 gal + 0.119 Peptidoglycan + 0.004201 Protein for biomass lactis specific v3 + 0.00329 RNA biosynthesis lactis + 0.000138 Cardiolipin lactis specific + 0.0002 Coenzyme A + 9.6e-05 Diglucosyl 1 2 diacylglycerol + H2O + 1.3e-05 1 lysyl phosphatidyl glycerol lactis specific + 1.3e-05 Monoglucosyl 1 2 diacylglycerol + 0.002 Nicotinamide adenine dinucleotide + 6.1e-05 Phospatidylglycerol Lactis specific + 1e-05 5,6,7,8-Tetrahydrofolate + 1e-05 Thiamine diphosphate + 0.0002 Undecaprenyl diphosphate =>